One subsystem of 119 (SBRG/bigg_models), a genome-scale metabolic model of an organism or community that the file does not name: 18 reactions and 15 genes.

reaction | equation | compartment | EC | gene rule | PMID
Octadecenoate transport via proton symport | H+ [periplasm] + octadecenoate (n-C18:1) [periplasm] => octadecenoate (n-C18:1) [cytosol] + H+ [cytosol] | several | - | BWG_2118 | -
GLYBt6pp | H+ [periplasm] + Glycine betaine [periplasm] <=> H+ [cytosol] + Glycine betaine [cytosol] | several | - | BWG_3824 | -
Hexadecanoate transport via proton symport | H+ [periplasm] + Hexadecanoate (n-C16:0) [periplasm] => Hexadecanoate (n-C16:0) [cytosol] + H+ [cytosol] | several | - | BWG_2116 | -
1-deoxy-d-xyluose transport | 1-deoxy-D-xylulose [extracellular] <=> 1-deoxy-D-xylulose [periplasm] | several | - | BWG_0223 or BWG_1205 or BWG_1989 | -
Chitobiose transport via PTS | Phosphoenolpyruvate [cytosol] + Chitobiose [periplasm] => Pyruvate [cytosol] + chitobiose-6-phosphate [cytosol] | several | - | BWG_1549 and BWG_1551 and BWG_1550 and BWG_2177 and BWG_2178 | - Closed in the default model.
Nicotinamide riboside transport | N-Ribosylnicotinamide [periplasm] => N-Ribosylnicotinamide [cytosol] | several | - | BWG_0603 | -
Octadecanoate transport via proton symport | octadecanoate (n-C18:0) [periplasm] + H+ [periplasm] => octadecanoate (n-C18:0) [cytosol] + H+ [cytosol] | several | - | BWG_2118 | -
L-gulonate transport | L-gulonate [extracellular] <=> L-gulonate [periplasm] | several | - | BWG_0223 or BWG_1205 or BWG_1989 | -
Tetradecanoate transport via proton symport | H+ [periplasm] + tetradecanoate (n-C14:0) [periplasm] => H+ [cytosol] + tetradecanoate (n-C14:0) [cytosol] | several | - | BWG_2119 | -
Dodecanoate transport via proton symport | H+ [periplasm] + Dodecanoate (n-C12:0) [periplasm] => Dodecanoate (n-C12:0) [cytosol] + H+ [cytosol] | several | - | BWG_2119 | -
Myo-inositol transport | H+ [periplasm] + myo-Inositol [periplasm] => myo-Inositol [cytosol] + H+ [cytosol] | several | - | - | -
INSTt2r | H+ [extracellular] + myo-Inositol [extracellular] <=> H+ [cytosol] + myo-Inositol [cytosol] | several | - | - | -
Tricarballylate transport into periplasm | tricarballylate [extracellular] => tricarballylate [periplasm] | several | - | - | -
L-leucine transport in via sodium symport | Sodium [periplasm] + L-Leucine [periplasm] <=> L-Leucine [cytosol] + Sodium [cytosol] | several | - | BWG_0283 | -
4-hydroxy-L-threonine transport | 4-Hydroxy-L-threonine [extracellular] <=> 4-Hydroxy-L-threonine [periplasm] | several | - | BWG_0223 or BWG_1205 or BWG_1989 | -
Cyanate transport via proton symport (periplasm) | H+ [periplasm] + Cyanate [periplasm] => H+ [cytosol] + Cyanate [cytosol] | several | - | - | -
Indole transport via proton symport, irreversible (periplasm) | H+ [cytosol] + Indole [cytosol] => Indole [periplasm] + H+ [periplasm] | several | - | BWG_0344 | -
Cytosine transport in via proton symport (periplasm) | H+ [periplasm] + Cytosine [periplasm] => Cytosine [cytosol] + H+ [cytosol] | several | - | - | -

Subsystem: Transport